Photosynthesis in Oscillatoria nigro viridis PCC 7112
Subsystem of EMBL GEMs Oscillatoria nigro viridis PCC 7112, a genome-scale metabolic model of Oscillatoria nigro viridis PCC 7112. It holds 3 reactions and 7 genes.
The model file names no subsystems; reactions are grouped by the subsystem or pathway that their identifiers have in BiGG, VMH, KEGG or MetaCyc, so a group may be only a fragment of its pathway.

1. Ferredoxin---NADP+ reductase, EC 1.18.1.2
   H+ + Nicotinamide adenine dinucleotide phosphate + 2 Reduced ferredoxin <-> Nicotinamide adenine dinucleotide phosphate - reduced + 2 Oxidized ferredoxin  (cytosol)
   Genes: WP_015177305.1 and WP_015177532.1 and WP_015179262.1

2. Mehler reaction, EC 1.6.3.2
   H+ + Nicotinamide adenine dinucleotide phosphate - reduced + 0.5 O2 -> H2O + Nicotinamide adenine dinucleotide phosphate  (cytosol)
   Genes: WP_015176655.1 or WP_015176657.1

3. Succinate dehydrogenase (periplasm)
   Succinate [cytosol] + Plastoquinone [periplasm] -> Fumarate [cytosol] + Plastoquinol [periplasm]
   Genes: WP_015174670.1 and WP_015176982.1